filtered-Reactions.tbl (DriesClose/Validation-PaRMMoSaHN): PWY-8086-GS
Organism: an organism or community that the file does not name
8 reactions and 6 genes.

1. (S)-Lactate:NAD+ oxidoreductase, EC 1.1.1.27
   NAD + L-Lactate ⇌ Pyruvate + H+ + NADH  (cytosol)
   Genes: OCPOBL_23120 or OCPOBL_24750

2. Pyruvate:carbon-dioxide ligase (ADP-forming), EC 6.4.1.1
   Pyruvate + ATP + H2CO3 → H+ + ADP + Phosphate + Oxaloacetate  (cytosol)
   Genes: OCPOBL_02505

3. (S)-malate hydro-lyase (fumarate-forming), EC 4.2.1.2
   L-Malate ⇌ H2O + Fumarate  (cytosol)
   Genes: OCPOBL_10285

4. fumarate reductase, EC 1.3.5.1
   Fumarate + Menaquinol 8 → Succinate + Menaquinone 8  (cytosol)
   Genes: OCPOBL_14030 or OCPOBL_14035

5. succinate dehydrogenase (menaquinol 7:0 proton), EC 1.3.5.1
   Fumarate [cytosol] + mql7 [extracellular space] ⇌ Succinate [cytosol] + Menaquinone 7 [extracellular space]
   Genes: OCPOBL_14030 or OCPOBL_14035

6. fumarate reductase, EC 1.3.5.1
   Fumarate + 2-Demethylmenaquinol 8 → Succinate + 2-Demethylmenaquinone 8  (cytosol)
   Genes: OCPOBL_14030 or OCPOBL_14035

7. succinate dehydrogenase (methylmenaquinol 7: 0proton), EC 1.3.5.1
   Fumarate [cytosol] + methymenaquinol 7 [extracellular space] → Succinate [cytosol] + methylmenaquinone 7 [extracellular space]
   Genes: OCPOBL_14030 or OCPOBL_14035

8. 3-Mercaptolactate:NAD+ oxidoreductase, EC 1.1.1.27
   NAD + 3-Mercaptolactate ⇌ H+ + NADH + Mercaptopyruvate  (cytosol)
   Genes: OCPOBL_23120 or OCPOBL_24750